Organism: Mus musculus
Category: Metabolite Pathway / Metabolic
Propagated by homology from SMP0018186

## Description
A triglyceride (TG, triacylglycerol, TAG, or triacylglyceride) is an ester derived from glycerol and three fatty acids. Triglycerides are the main constituents of body fat in humans and other animals, as well as vegetable fat. They are also present in the blood to enable the bidirectional transference of adipose fat and blood glucose from the liver, and are a major component of human skin oils (Wikipedia). De novo biosynthesis of triglycerides is also known as the phosphatidic acid pathway, and it is mainly associated with the liver and adipose tissue. All membrane-localized enzymes are coloured dark green in the image. First, dihydroxyacetone phosphate (or glycerone phosphate) from glycolysis is used by the cytosolic enzyme glycerol-3-phosphate dehydrogenase [NAD(+)] to synthesize sn-glycerol 3-phosphate. Second, the mitochondrial outer membrane enzyme glycerol-3-phosphate acyltransferase esterifies an acyl-group to the sn-1 position of sn-glycerol 3-phosphate to form 1-acyl-sn-glycerol 3-phosphate (lysophosphatidic acid or LPA). The next three steps are localized to the endoplasmic reticulum membrane. The enzyme 1-acyl-sn-glycerol-3-phosphate acyltransferase converts LPA into phosphatidic acid (1,2-diacyl-sn-glycerol 3-phosphate) by esterifying an acyl-group to the sn-2 position of the glycerol backbone. Next, magnesium-dependent phosphatidate phosphatase catalyzes the conversion of phosphatidic acid into diacylglycerol. Last, the enzyme diacylglycerol O-acyltransferase synthesizes triacylglycerol from diacylglycerol and a fatty acyl-CoA.

## Proteins
Diacylglycerol O-acyltransferase 1 (Dgat1, Q9Z2A7); Glycerol-3-phosphate acyltransferase 1, mitochondrial (Gpam, Q61586); Phosphatidate phosphatase LPIN1 (Lpin1, Q91ZP3); 1-acyl-sn-glycerol-3-phosphate acyltransferase beta (Agpat2, Q8K3K7); Glycerol-3-phosphate dehydrogenase [NAD(+)], cytoplasmic (Gpd1, P13707)

## Metabolites
Coenzyme A; DG(16:0/20:5(5Z,8Z,11Z,14Z,17Z)/0:0); Dihydroxyacetone phosphate; Docosadienoyl-CoA; Eicosapentaenoyl-CoA; Glycerol 3-phosphate; Hydrogen Ion; LPA(16:0/0:0); NAD; NADH; PA(16:0/20:5(5Z,8Z,11Z,14Z,17Z)); Palmityl-CoA; Phosphate; TG(16:0/20:5(5Z,8Z,11Z,14Z,17Z)/22:2(13Z,16Z)); Water

## Steps
1. NADH + Dihydroxyacetone phosphate + Hydrogen Ion => NAD + Glycerol 3-phosphate; enzyme: Glycerol-3-phosphate dehydrogenase [NAD(+)], cytoplasmic (Gpd1)
2. Palmityl-CoA + Glycerol 3-phosphate => Coenzyme A + LPA(16:0/0:0); enzyme: Glycerol-3-phosphate acyltransferase 1, mitochondrial (Gpam)
3. Transport: LPA(16:0/0:0) [Mitochondrial Outer Membrane] => LPA(16:0/0:0) [Endoplasmic Reticulum Membrane]
4. Eicosapentaenoyl-CoA + LPA(16:0/0:0) => Coenzyme A + PA(16:0/20:5(5Z,8Z,11Z,14Z,17Z)); enzyme: 1-acyl-sn-glycerol-3-phosphate acyltransferase beta (Agpat2)
5. Water + PA(16:0/20:5(5Z,8Z,11Z,14Z,17Z)) => DG(16:0/20:5(5Z,8Z,11Z,14Z,17Z)/0:0) + Phosphate; enzyme: Phosphatidate phosphatase LPIN1 (Lpin1)
6. DG(16:0/20:5(5Z,8Z,11Z,14Z,17Z)/0:0) + Docosadienoyl-CoA => Coenzyme A + TG(16:0/20:5(5Z,8Z,11Z,14Z,17Z)/22:2(13Z,16Z)); enzyme: Diacylglycerol O-acyltransferase 1 (Dgat1)

## Linked pathways
Glycolysis via Dihydroxyacetone phosphate

## References
PMID 8944226, PMID 3027100, PMID 3755721, PMID 3015943, PMID 11792863, PMID 11138012, PMID 16141072

Pathway: De Novo Triacylglycerol Biosynthesis TG(16:0/20:5(5Z,8Z,11Z,14Z,17Z)/22:2(13Z,16Z)) (SMP0065420, PW066430)